# Shigellosis - Escherichia coli APEC O78 (APEC)
KEGG pathway ecoa05131
Organism: Escherichia coli APEC O78 (APEC) (Prokaryotes > Bacteria > Enterobacteria > Escherichia)
Derived from the reference map by orthology, which does not show that the pathway is active here.
Class: Human Diseases > Infectious disease: bacterial

Shigellosis, or bacillary dysentery, is an intestinal infection caused by Shigella, a genus of enterobacteria. Shigella are potential food-borne pathogens that are capable of colonizing the intestinal epithelium by exploiting epithelial-cell functions and circumventing the host innate immune response. During basolateral entry into the host-cell cytoplasm, Shigella deliver a subset of effectors into the host cells through the type III secretion system. The effectors induce membrane ruffling through the stimulation of the Rac1-WAVE-Arp2/3 pathway, enabling bacterial entry into the epithelial cells. During multiplication within the cells, Shigella secrete another subset of effectors. VirG induces actin polymerization at one pole of the bacteria, allowing the bacteria to spread intracellularly and to infect adjacent cells. OspF, OspG and IpaH(9.8) downregulate the production of proinflammatory cytokines such as IL-8, helping bacteria circumvent the innate immune response.

[Genes]
- APECO78_13405: flagellin [K02406]
- APECO78_17930: type III secretion protein EprI [K03221]
- APECO78_02710: type 1 fimbriae major subunit FimA [K07345]
- APECO78_04145: fimbrial-like protein [K07345]
- APECO78_08680: fimbrial-like protein [K07345]
- APECO78_08700: fimbrial-like adhesin protein [K07345]
- APECO78_11275: putative type 1 fimbrial protein [K07345]
- APECO78_19555: putative fimbrial-like protein [K07345]
- lpfA (APECO78_22530): fimbrial protein [K07345]
- APECO78_17925: type III secretion protein EprJ [K22487]
